Fructose and mannose metabolism in Mycobacterium intracellulare ATCC 13950
Subsystem of KBase model GCF_000277125.1, a genome-scale metabolic model of Mycobacterium intracellulare ATCC 13950. It holds 7 reactions and 10 genes.
The model file names no subsystems; reactions are grouped by the subsystem or pathway that their identifiers have in BiGG, VMH, KEGG or MetaCyc, so a group may be only a fragment of its pathway.

reaction | equation | compartment | EC | gene rule | PMID
GDP-mannose 4,6-hydro-lyase (GDP-4-dehydro-6-deoxy-D-mannose-forming) | GDP-mannose → H2O + GDP-4-dehydro-D-rhamnose | cytosol | 4.2.1.47 | OCU_RS40030 and gmd [OCU_RS39980] | -
GDP-L-fucose:NADP+ 4-oxidoreductase (3,5-epimerizing) | NADP + GDP-L-fucose ⇌ NADPH + H+ + GDP-4-dehydro-D-rhamnose | cytosol | 1.1.1.271 | OCU_RS39975 | -
D-sorbitol-6-phosphate:NAD 2-oxidoreductase | NAD + Sorbitol 6-phosphate ⇌ NADH + H+ + D-fructose-6-phosphate | cytosol | 1.1.1.140 | OCU_RS40045 | -
D-Fructose 1-phosphate D-glyceraldehyde-3-phosphate-lyase | D-fructose-1-phosphate ⇌ Glycerone-phosphate + D-Glyceraldehyde | cytosol | 4.1.2.13 | fbaA [OCU_RS47660] | -
D-Glucitol:NAD+ 2-oxidoreductase | NAD + Sorbitol ⇌ NADH + H+ + D-Fructose | cytosol | 1.1.1.124, 1.1.1.138, 1.1.1.14 | OCU_RS27235 and OCU_RS44540 | -
D-Mannitol:NAD+ 2-oxidoreductase | NAD + D-Mannitol ⇌ NADH + H+ + D-Fructose | cytosol | 1.1.1.11, 1.1.1.124, 1.1.1.138 | OCU_RS47980 | -
D-Mannose 6-phosphate 1,6-phosphomutase | D-mannose-6-phosphate ⇌ D-Mannose1-phosphate | cytosol | 5.4.2.8 | OCU_RS45105 and OCU_RS44745 | -

Genes: OCU_RS40030, gmd, OCU_RS40045, fbaA, OCU_RS39975, OCU_RS27235, OCU_RS44540, OCU_RS47980, OCU_RS45105, OCU_RS44745